One subsystem of Andres (Talon-Jost/SynCom), a genome-scale metabolic model of an organism or community that the file does not name: 6 reactions and 6 genes.

reaction | equation | compartment | EC | gene rule | PMID
acetyl-CoA:L-serine O-acetyltransferase | Acetyl-CoA + L-Serine => CoA + O-Acetyl-L-serine | cytosol | 2.3.1.30 | gnl_DSMZ_unitig_0_quiver_consensus_5738086_5737388 | -
O3-acetyl-L-serine:hydrogen-sulfide 2-amino-2-carboxyethyltransferase | O-Acetyl-L-serine + H2S => Acetate + L-Cysteine | cytosol | 2.5.1.47 | gnl_DSMZ_unitig_0_quiver_consensus_1691805_1692743 or gnl_DSMZ_unitig_0_quiver_consensus_5112923_5112417 | -
O3-Acetyl-L-serine acetate-lyase (adding hydrogen sulfide) | H2S2O3 + O-Acetyl-L-serine <=> H+ + Acetate + S-sulfocysteine | cytosol | 2.5.1.47 | gnl_DSMZ_unitig_0_quiver_consensus_1691805_1692743 or gnl_DSMZ_unitig_0_quiver_consensus_5112923_5112417 | -
cysteine synthase (Selenide) | O-Acetyl-L-serine + Selenide <=> H+ + Acetate + L-Selenocysteine | cytosol | 2.5.1.47 | gnl_DSMZ_unitig_0_quiver_consensus_1691805_1692743 or gnl_DSMZ_unitig_0_quiver_consensus_5112923_5112417 | -
O3-Acetyl-L-serine acetate-lyase (adding hydrogen sulfide) | O-Acetyl-L-serine + Selenide => H+ + Acetate + Selenocysteine | cytosol | 2.5.1.47 | gnl_DSMZ_unitig_0_quiver_consensus_1691805_1692743 or gnl_DSMZ_unitig_0_quiver_consensus_5112923_5112417 | -
O3-acetyl-L-serine:thiosulfate 2-amino-2-carboxyethyltransferase (reducing, L-cysteine-forming) | H2S2O3 + O-Acetyl-L-serine + trdrd => H+ + Acetate + L-Cysteine + Sulfite + trdox | cytosol | 2.5.1.49 | gnl_DSMZ_unitig_0_quiver_consensus_1691805_1692743 or gnl_DSMZ_unitig_0_quiver_consensus_2224730_2225908 or gnl_DSMZ_unitig_0_quiver_consensus_4082513_4083709 or gnl_DSMZ_unitig_0_quiver_consensus_5112923_5112417 or gnl_DSMZ_unitig_0_quiver_consensus_586549_585311 | -

Subsystem: L-cysteine biosynthesis I